A KEGG organism pathway
Organism: Acinetobacter johnsonii (Prokaryotes > Bacteria > other Gammaproteobacteria > Acinetobacter) (part 5 of 7)
Projected from a reference pathway through KEGG orthologs, so not all of it need apply to this organism.

Reaction sequence 78 (genes listed for only part of it)
4) 4-(L-gamma-Glutamylamino)butanoate <=> 4-Aminobutanoate. Reaction R07419. No gene is listed for this step.

Reaction sequence 79 (genes listed for only part of it)
1) Triacylglycerol <=> 1,2-Diacyl-sn-glycerol. Triacylglycerol + H2O <=> 1,2-Diacyl-sn-glycerol + Fatty acid (R02250, EC 3.1.1.3). Catalysed by triacylglycerol lipase: RZ95_01635, RZ95_01655.
2) 1,2-Diacyl-sn-glycerol <=> 1-Acylglycerol. 1,2-Diacyl-sn-glycerol + H2O <=> 1-Acylglycerol + Fatty acid (R02687, EC 3.1.1.3). Catalysed by triacylglycerol lipase: RZ95_01635, RZ95_01655.
3) 1-Acylglycerol <=> Glycerol. Reaction R01351. No gene is listed for this step.

Reaction sequence 80 (genes listed for only part of it)
1) alpha-D-Glucose <=> alpha-D-Glucose 6-phosphate. Reaction R01786 or R02189. No gene is listed for this step.
2) alpha-D-Glucose 6-phosphate <=> D-Glucose 1-phosphate. D-Glucose 1-phosphate <=> alpha-D-Glucose 6-phosphate (R00959, EC 5.4.2.2). Catalysed by phosphomannomutase / phosphoglucomutase: RZ95_13390.
3) D-Glucose 1-phosphate <=> UDP-glucose. UTP + D-Glucose 1-phosphate <=> Diphosphate + UDP-glucose (R00289, EC 2.7.7.9). Catalysed by UTP--glucose-1-phosphate uridylyltransferase: RZ95_16555.

Reaction sequence 81 (genes listed for only part of it)
1) S,S-Dimethyl-beta-propiothetin <=> 3-(Methylthio)propanoate. Reaction R10333. No gene is listed for this step.
2) 3-(Methylthio)propanoate <=> 3-(Methylthio)propanoyl-CoA. ATP + 3-(Methylthio)propanoate + CoA <=> AMP + Diphosphate + 3-(Methylthio)propanoyl-CoA (R10820, EC 6.2.1.44). Catalysed by 3-(methylthio)propionyl---CoA ligase: RZ95_06970, RZ95_13960.
3) 3-(Methylthio)propanoyl-CoA <=> 3-(Methylthio)acryloyl-CoA. 3-(Methylthio)propanoyl-CoA + Acceptor <=> 3-(Methylthio)acryloyl-CoA + Reduced acceptor (R11130, EC 1.3.99.41). Catalysed by 3-(methylsulfanyl)propanoyl-CoA dehydrogenase: RZ95_01805, RZ95_02860, RZ95_02865.
4) 3-(Methylthio)acryloyl-CoA <=> Methanethiol + Acetaldehyde. Reaction R10936. No gene is listed for this step.

Further reactions
* (25R)-3alpha,7alpha,12alpha-Trihydroxy-5beta-cholestan-26-oyl-CoA <=> (25S)-3alpha,7alpha,12alpha-Trihydroxy-5beta-cholestan-26-oyl-CoA (R08734, EC 5.1.99.4). Catalysed by alpha-methylacyl-CoA racemase: RZ95_03245.
* (25R)-3alpha,7alpha-Dihydroxy-5beta-cholestanoyl-CoA <=> (25S)-3alpha,7alpha-Dihydroxy-5beta-cholestanoyl-CoA (R08739, EC 5.1.99.4). Catalysed by alpha-methylacyl-CoA racemase: RZ95_03245.
* 3-Hydroxypropionyl-CoA <=> Propenoyl-CoA. 3-Hydroxypropionyl-CoA <=> Propenoyl-CoA + H2O (R03045, EC 4.2.1.17). Catalysed by 3-hydroxyacyl-CoA dehydrogenase / enoyl-CoA hydratase / 3-hydroxybutyryl-CoA epimerase: RZ95_03230; 3-hydroxyacyl-CoA dehydrogenase / enoyl-CoA hydratase / 3-hydroxybutyryl-CoA epimerase / enoyl-CoA isomerase: fadB.
* Propenoyl-CoA <=> Propanoyl-CoA. Propanoyl-CoA + NADP+ <=> Propenoyl-CoA + NADPH + H+ (R00919, EC 1.3.1.-). Catalysed by acrylyl-CoA reductase (NADPH): RZ95_08650.
* Propanoyl-CoA <=> (S)-Methylmalonyl-CoA. ATP + Propanoyl-CoA + HCO3- <=> ADP + Orthophosphate + (S)-Methylmalonyl-CoA (R01859, EC 6.4.1.3). Catalysed by acetyl-CoA/propionyl-CoA/long-chain acyl-CoA carboxylase, biotin carboxylase, biotin carboxyl carrier protein: RZ95_11530.
* Catechol <=> 2-Hydroxymuconate semialdehyde. Catechol + Oxygen <=> 2-Hydroxymuconate semialdehyde (R00816, EC 1.13.11.2). Catalysed by catechol 2,3-dioxygenase: RZ95_18630.
* 2-Hydroxymuconate semialdehyde <=> 2-Hydroxy-2,4-pentadienoate. 2-Hydroxy-2,4-pentadienoate + Formate <=> 2-Hydroxymuconate semialdehyde + H2O (R02604, EC 3.7.1.9). Catalysed by 2-hydroxymuconate-semialdehyde hydrolase: RZ95_18625.
* 2-Hydroxy-2,4-pentadienoate <=> 4-Hydroxy-2-oxopentanoate. 2-Hydroxy-2,4-pentadienoate + H2O <=> 4-Hydroxy-2-oxopentanoate (R02601, EC 4.2.1.80). Catalysed by 2-keto-4-pentenoate hydratase: RZ95_18615.
* 4-Hydroxy-2-oxopentanoate <=> Pyruvate + Acetaldehyde. Acetaldehyde + Pyruvate <=> 4-Hydroxy-2-oxopentanoate (R00750, EC 4.1.3.39). Catalysed by 4-hydroxy 2-oxovalerate aldolase: RZ95_18605.
* Acetaldehyde <=> Acetyl-CoA. Acetaldehyde + CoA + NAD+ <=> Acetyl-CoA + NADH + H+ (R00228, EC 1.2.1.10). Catalysed by acetaldehyde dehydrogenase: RZ95_18610.
* 4-Methylcatechol <=> 2-Hydroxy-5-methyl-cis,cis-muconic semialdehyde. 4-Methylcatechol + Oxygen <=> 2-Hydroxy-5-methyl-cis,cis-muconic semialdehyde (R05295, EC 1.13.11.2). Catalysed by catechol 2,3-dioxygenase: RZ95_18630.
* 2-Hydroxy-5-methyl-cis,cis-muconic semialdehyde <=> 2-Hydroxy-cis-hex-2,4-dienoate. 2-Hydroxy-5-methyl-cis,cis-muconic semialdehyde + H2O <=> Formate + 2-Hydroxy-cis-hex-2,4-dienoate (R05865, EC 3.7.1.9). Catalysed by 2-hydroxymuconate-semialdehyde hydrolase: RZ95_18625.
* 3-Oxo-OPC8-CoA <=> OPC6-CoA. OPC6-CoA + Acetyl-CoA <=> CoA + 3-Oxo-OPC8-CoA (R07891, EC 2.3.1.16). Catalysed by acetyl-CoA acyltransferase: fadA.
* 3-Oxo-OPC6-CoA <=> OPC4-CoA. OPC4-CoA + Acetyl-CoA <=> CoA + 3-Oxo-OPC6-CoA (R07895, EC 2.3.1.16). Catalysed by acetyl-CoA acyltransferase: fadA.
* 3-Oxo-OPC4-CoA <=> (+)-7-Isojasmonic acid CoA. (+)-7-Isojasmonic acid CoA + Acetyl-CoA <=> CoA + 3-Oxo-OPC4-CoA (R07899, EC 2.3.1.16). Catalysed by acetyl-CoA acyltransferase: fadA.
* 2-Oxoglutarate <=> L-Glutamate. L-Glutamate + NADP+ + H2O <=> 2-Oxoglutarate + Ammonia + NADPH + H+ (R00248, EC 1.4.1.13, 1.4.1.3, 1.4.1.4). Catalysed by glutamate dehydrogenase (NAD(P)+): RZ95_12835; glutamate dehydrogenase (NADP+): RZ95_11605; glutamate synthase (NADPH) large chain: gltB (RZ95_01515); glutamate synthase (NADPH) small chain: RZ95_01520.
* D-Erythrose 4-phosphate + Glycerone phosphate <=> Sedoheptulose 1,7-bisphosphate. Sedoheptulose 1,7-bisphosphate <=> Glycerone phosphate + D-Erythrose 4-phosphate (R01829, EC 4.1.2.13). Catalysed by fructose-bisphosphate aldolase, class II: RZ95_07875.
* 5'-Methylthioadenosine <=> 5-Methylthio-D-ribose. 5'-Methylthioadenosine + H2O <=> Adenine + 5-Methylthio-D-ribose (R01401, EC 3.2.2.9). Catalysed by adenosylhomocysteine nucleosidase: RZ95_16805.
* 5'-Methylthioadenosine <=> S-Methyl-5-thio-D-ribose 1-phosphate. 5'-Methylthioadenosine + Orthophosphate <=> Adenine + S-Methyl-5-thio-D-ribose 1-phosphate (R01402, EC 2.4.2.28). Catalysed by purine-nucleoside/S-methyl-5'-thioadenosine phosphorylase / adenosine deaminase: RZ95_04205.
* 4-Methylthio-2-oxobutanoic acid <=> L-Methionine. 4-Methylthio-2-oxobutanoic acid + L-Glutamate <=> L-Methionine + 2-Oxoglutarate (R07396, EC 2.6.1.57). Catalysed by aromatic-amino-acid transaminase: RZ95_12515.
* 5-Oxopentanoate <=> Glutarate. 5-Oxopentanoate + NAD+ + H2O <=> Glutarate + NADH + H+ (R02401, EC 1.2.1.20). Catalysed by succinate-semialdehyde dehydrogenase / glutarate-semialdehyde dehydrogenase: gabD.
* L-Lysine <=> D-Lysine (R00460, EC 5.1.1.10). Catalysed by amino-acid racemase: RZ95_12800.
* 2-Phosphoglycolate <=> Glycolate. 2-Phosphoglycolate + H2O <=> Glycolate + Orthophosphate (R01334, EC 3.1.3.18). Catalysed by phosphoglycolate phosphatase: RZ95_13545, RZ95_14910, RZ95_15635.
* Hydroxypyruvate <=> D-Glycerate. D-Glycerate + NADP+ <=> Hydroxypyruvate + NADPH + H+ (R01392, EC 1.1.1.79, 1.1.1.81). Catalysed by glyoxylate/hydroxypyruvate/2-ketogluconate reductase: RZ95_05670.
* Glycine <=> Ammonia. Glycine + Tetrahydrofolate + NAD+ <=> 5,10-Methylenetetrahydrofolate + Ammonia + CO2 + NADH + H+ (R01221, EC 1.4.1.27). Catalysed by dihydrolipoyl dehydrogenase: RZ95_02365, RZ95_04300, RZ95_08725; glycine cleavage system H protein: RZ95_09085.
* Uridine <=> alpha-D-Ribose 1-phosphate. Uridine + Orthophosphate <=> Uracil + alpha-D-Ribose 1-phosphate (R01876, EC 2.4.2.2). Catalysed by purine/pyrimidine-nucleoside phosphorylase: RZ95_09145, RZ95_15370.
* Demethylmenaquinol <=> Menaquinol. Demethylmenaquinol + S-Adenosyl-L-methionine <=> Menaquinol + S-Adenosyl-L-homocysteine (R09736, EC 2.1.1.163). Catalysed by demethylmenaquinone methyltransferase / 2-methoxy-6-polyprenyl-1,4-benzoquinol methylase: RZ95_15215.
* UDP-glucose <=> UDP-glucuronate. UDP-glucose + H2O + 2 NAD+ <=> UDP-glucuronate + 2 NADH + 2 H+ (R00286, EC 1.1.1.22). Catalysed by UDPglucose 6-dehydrogenase: RZ95_02765, RZ95_16550.
* 4-Methylbenzyl alcohol <=> p-Tolualdehyde. 4-Methylbenzyl alcohol + NAD+ <=> p-Tolualdehyde + NADH + H+ (R05282, EC 1.1.1.90). Catalysed by aryl-alcohol dehydrogenase: RZ95_18870.
* 2-Methylbenzyl alcohol <=> 2-Methylbenzaldehyde. 2-Methylbenzyl alcohol + NAD+ <=> 2-Methylbenzaldehyde + NADH + H+ (R05348, EC 1.1.1.90). Catalysed by aryl-alcohol dehydrogenase: RZ95_18870.
* 3-Methylbenzyl alcohol <=> 3-Methylbenzaldehyde. 3-Methylbenzyl alcohol + NAD+ <=> 3-Methylbenzaldehyde + NADH + H+ (R05347, EC 1.1.1.90). Catalysed by aryl-alcohol dehydrogenase: RZ95_18870.
* 5-Carboxy-2-pentenoyl-CoA <=> (3S)-3-Hydroxyadipyl-CoA. 5-Carboxy-2-pentenoyl-CoA + H2O <=> (3S)-3-Hydroxyadipyl-CoA (R06942, EC 4.2.1.17). Catalysed by 3-hydroxyacyl-CoA dehydrogenase / enoyl-CoA hydratase / 3-hydroxybutyryl-CoA epimerase: RZ95_03230; 3-hydroxyacyl-CoA dehydrogenase / enoyl-CoA hydratase / 3-hydroxybutyryl-CoA epimerase / enoyl-CoA isomerase: fadB.
* (3S)-3-Hydroxyadipyl-CoA <=> 3-Oxoadipyl-CoA. (3S)-3-Hydroxyadipyl-CoA + NAD+ <=> 3-Oxoadipyl-CoA + NADH + H+ (R06941, EC 1.1.1.35). Catalysed by 3-hydroxyacyl-CoA dehydrogenase / enoyl-CoA hydratase / 3-hydroxybutyryl-CoA epimerase: RZ95_03230; 3-hydroxyacyl-CoA dehydrogenase / enoyl-CoA hydratase / 3-hydroxybutyryl-CoA epimerase / enoyl-CoA isomerase: fadB.
* 3-Oxoadipyl-CoA <=> Succinyl-CoA. Succinyl-CoA + Acetyl-CoA <=> CoA + 3-Oxoadipyl-CoA (R00829, EC 2.3.1.16). Catalysed by acetyl-CoA acyltransferase: fadA.
* Coproporphyrin III <=> Fe-coproporphyrin III. Fe-coproporphyrin III + 2 H+ <=> Coproporphyrin III + Fe2+ (R11329, EC 4.99.1.9). Catalysed by protoporphyrin/coproporphyrin ferrochelatase: RZ95_15065.
* D-Mannose 6-phosphate <=> D-Mannose 1-phosphate (R01818, EC 5.4.2.8). Catalysed by phosphomannomutase: RZ95_16530; phosphomannomutase / phosphoglucomutase: RZ95_13390.
* Oxaloacetate <=> L-Aspartate. L-Aspartate + 2-Oxoglutarate <=> Oxaloacetate + L-Glutamate (R00355, EC 2.6.1.1). Catalysed by aspartate aminotransferase: RZ95_10650.
* Pyruvate <=> L-Alanine. L-Alanine + 2-Oxoglutarate <=> Pyruvate + L-Glutamate (R00258, EC 2.6.1.2). Catalysed by alanine-synthesizing transaminase: RZ95_09870.
* Anthraniloyl-CoA <=> 2-Methylquinolin-4-ol. Anthraniloyl-CoA + 2 Malonyl-CoA <=> 2-Methylquinolin-4-ol + 3 CO2 + 3 CoA (R12049, EC 2.3.1.-). Catalysed by acyl carrier protein: RZ95_03710.
* Indoleglycerol phosphate <=> Indole. Indoleglycerol phosphate <=> Indole + D-Glyceraldehyde 3-phosphate (R02340, EC 4.2.1.20). Catalysed by tryptophan synthase alpha chain: RZ95_02960, trpA; tryptophan synthase beta chain: RZ95_02930, RZ95_08135, RZ95_13115.
* Acetate <=> Acetyl-CoA. ATP + Acetate + CoA <=> AMP + Diphosphate + Acetyl-CoA (R00235, EC 6.2.1.1). Catalysed by acetyl-CoA synthetase: RZ95_00790, RZ95_06185.
* 5,10-Methylenetetrahydrofolate <=> 5-Methyltetrahydrofolate. 5-Methyltetrahydrofolate + NAD+ <=> 5,10-Methylenetetrahydrofolate + NADH + H+ (R07168, EC 1.5.1.54). Catalysed by methylenetetrahydrofolate reductase (NADH): RZ95_11105, RZ95_16490.
* Thiamin monophosphate <=> Thiamine. Thiamin monophosphate + H2O <=> Thiamine + Orthophosphate (R02135, EC 3.1.3.1, 3.1.3.100). Catalysed by alkaline phosphatase: RZ95_11500; ribosome biogenesis GTPase / thiamine phosphate phosphatase: RZ95_02475.
* 2-trans,6-trans-Farnesal <=> Farnesoic acid. 2-trans,6-trans-Farnesal + NAD+ + H2O <=> Farnesoic acid + NADH + H+ (R08146, EC 1.2.1.3). Catalysed by aldehyde dehydrogenase (NAD+): RZ95_19795.
* 5-Hydroxyisourate <=> 5-Hydroxy-2-oxo-4-ureido-2,5-dihydro-1H-imidazole-5-carboxylate. 5-Hydroxyisourate + H2O <=> 5-Hydroxy-2-oxo-4-ureido-2,5-dihydro-1H-imidazole-5-carboxylate (R06601, EC 3.5.2.17). Catalysed by 5-hydroxyisourate hydrolase: RZ95_07025.
* L-Threonine <=> 2-Oxobutanoate. L-Threonine <=> 2-Oxobutanoate + Ammonia (R00996, EC 4.3.1.19). Catalysed by threonine dehydratase: RZ95_06880.
* S-Adenosyl-L-homocysteine <=> S-Ribosyl-L-homocysteine. S-Adenosyl-L-homocysteine + H2O <=> S-Ribosyl-L-homocysteine + Adenine (R00194, EC 3.2.2.9). Catalysed by adenosylhomocysteine nucleosidase: RZ95_16805.
* 7,8-Dihydroneopterin 3'-triphosphate <=> 6-Pyruvoyltetrahydropterin. 7,8-Dihydroneopterin 3'-triphosphate <=> 6-Pyruvoyltetrahydropterin + Triphosphate (R04286, EC 4.2.3.12). Catalysed by 6-pyruvoyltetrahydropterin/6-carboxytetrahydropterin synthase: RZ95_07590.
* Ammonia <=> L-Glutamine. ATP + L-Glutamate + Ammonia <=> ADP + Orthophosphate + L-Glutamine (R00253, EC 6.3.1.2). Catalysed by glutamine synthetase: glnA (RZ95_04645).
* Very-long-chain acyl-CoA <=> Very-long-chain alpha-carboxyacyl-CoA. ATP + Very-long-chain acyl-CoA + HCO3- <=> ADP + Orthophosphate + Very-long-chain alpha-carboxyacyl-CoA (R13256, EC 6.4.1.-). Catalysed by acetyl-CoA/propionyl-CoA/long-chain acyl-CoA carboxylase, biotin carboxylase, biotin carboxyl carrier protein: RZ95_11530.
* (2R)-3-Sulfolactate <=> 3-Sulfopyruvate. (2R)-3-Sulfolactate + NAD+ <=> 3-Sulfopyruvate + NADH + H+ (R07136, EC 1.1.1.37). Catalysed by malate dehydrogenase: RZ95_02300.
* L-Aspartate 4-semialdehyde <=> L-2,4-Diaminobutanoate. L-Glutamate + L-Aspartate 4-semialdehyde <=> 2-Oxoglutarate + L-2,4-Diaminobutanoate (R06977, EC 2.6.1.76). Catalysed by diaminobutyrate-2-oxoglutarate transaminase: RZ95_10555.
* 5-Carboxymethyl-2-hydroxymuconate <=> 5-Carboxy-2-oxohept-3-enedioate (R04379, EC 5.3.3.10). Catalysed by 5-carboxymethyl-2-hydroxymuconate isomerase: RZ95_03455.
* Acetoacetate <=> (R)-3-Hydroxybutanoate. (R)-3-Hydroxybutanoate + NAD+ <=> Acetoacetate + NADH + H+ (R01361, EC 1.1.1.30). Catalysed by 3-hydroxybutyrate dehydrogenase: RZ95_12695.
* 1-Dephospho-KDO2-lipid A <=> 1-PEtN-KDO2-lipid A. Phosphatidylethanolamine + 1-Dephospho-KDO2-lipid A <=> Diacylglycerol + 1-PEtN-KDO2-lipid A (R12202, EC 2.7.8.43). Catalysed by lipid A ethanolaminephosphotransferase: RZ95_12440.
* GTP <=> (8S)-3',8-Cyclo-7,8-dihydroguanosine 5'-triphosphate. GTP + S-Adenosyl-L-methionine + Reduced acceptor <=> (8S)-3',8-Cyclo-7,8-dihydroguanosine 5'-triphosphate + 5'-Deoxyadenosine + L-Methionine + Acceptor (R09394, EC 4.1.99.22). Catalysed by GTP 3',8-cyclase: RZ95_04965, RZ95_05800.
* Precursor Z <=> Molybdopterin. Precursor Z + 2 Thiocarboxy-[sulfur-carrier protein] <=> Molybdopterin + 2 Sulfur-carrier protein (R09395, EC 2.8.1.12). Catalysed by molybdopterin synthase catalytic subunit: RZ95_05810.
* Adenylated molybdopterin <=> Molybdoenzyme molybdenum cofactor. Adenylated molybdopterin + Molybdate <=> Molybdoenzyme molybdenum cofactor + AMP + H2O (R09735, EC 2.10.1.1). Catalysed by molybdopterin molybdotransferase: RZ95_04955.
* L-Serine <=> Pyruvate. L-Serine <=> Pyruvate + Ammonia (R00220, EC 4.3.1.19). Catalysed by threonine dehydratase: RZ95_06880.
* 3-Aminopropanal <=> beta-Alanine. 3-Aminopropanal + NAD+ + H2O <=> beta-Alanine + NADH + H+ (R00904, EC 1.2.1.3). Catalysed by aldehyde dehydrogenase (NAD+): RZ95_19795.
* 8-Amino-7-(carboxyamino)nonanoate <=> Dethiobiotin. 8-Amino-7-(carboxyamino)nonanoate + ATP <=> Dethiobiotin + ADP + Orthophosphate (R12934, EC 6.3.3.3). Catalysed by dethiobiotin synthetase: RZ95_03600.
* 1D-myo-Inositol 3-phosphate <=> myo-Inositol. 1D-myo-Inositol 3-phosphate + H2O <=> myo-Inositol + Orthophosphate (R01187, EC 3.1.3.25). Catalysed by myo-inositol-1(or 4)-monophosphatase: RZ95_01850.
* N4-Acetylaminobutanal <=> 4-Acetamidobutanoate. N4-Acetylaminobutanal + NAD+ + H2O <=> 4-Acetamidobutanoate + NADH + H+ (R05050, EC 1.2.1.3). Catalysed by aldehyde dehydrogenase (NAD+): RZ95_19795.
* (S)-Malate <=> Pyruvate + CO2. (S)-Malate + NADP+ <=> Pyruvate + CO2 + NADPH + H+ (R00216, EC 1.1.1.40). Catalysed by malate dehydrogenase (oxaloacetate-decarboxylating)(NADP+): RZ95_11120.
* Dihydrolipoylprotein <=> Lipoylprotein. Dihydrolipoylprotein + NAD+ <=> Lipoylprotein + NADH + H+ (R03815, EC 1.8.1.4). Catalysed by dihydrolipoyl dehydrogenase: RZ95_02365, RZ95_04300, RZ95_08725.
* UDP-alpha-D-galactose <=> UDP-glucose. UDP-glucose <=> UDP-alpha-D-galactose (R00291, EC 5.1.3.2). Catalysed by UDP-glucose 4-epimerase: RZ95_09195, RZ95_16540.
* sn-Glycerol 3-phosphate <=> 1-Acyl-sn-glycerol 3-phosphate. sn-Glycerol 3-phosphate + Acyl-CoA <=> 1-Acyl-sn-glycerol 3-phosphate + CoA (R00851, EC 2.3.1.15). Catalysed by glycerol-3-phosphate O-acyltransferase: RZ95_01935.
* 1,2-Diacyl-sn-glycerol <=> Triacylglycerol. Triacylglycerol + CoA <=> 1,2-Diacyl-sn-glycerol + Acyl-CoA (R02251, EC 2.3.1.20). Catalysed by wax synthase / diacylglycerol O-acyltransferase: RZ95_12605.
* 2,5-Dioxopentanoate <=> 2-Oxoglutarate. 2,5-Dioxopentanoate + NADP+ + H2O <=> 2-Oxoglutarate + NADPH + H+ (R00264, EC 1.2.1.3). Catalysed by aldehyde dehydrogenase (NAD+): RZ95_19795.
* (S)-1-Pyrroline-5-carboxylate <=> L-Proline. L-Proline + NAD+ <=> (S)-1-Pyrroline-5-carboxylate + NADH + H+ (R01248, EC 1.5.1.2). Catalysed by pyrroline-5-carboxylate reductase: RZ95_13840.
* Prephenate <=> 3-(4-Hydroxyphenyl)pyruvate. Prephenate + NAD+ <=> 3-(4-Hydroxyphenyl)pyruvate + CO2 + NADH + H+ (R01728, EC 1.3.1.12). Catalysed by cyclohexadieny/prephenate dehydrogenase / 3-phosphoshikimate 1-carboxyvinyltransferase: RZ95_05265.
* Benzyl alcohol <=> Benzaldehyde. Benzyl alcohol + NAD+ <=> Benzaldehyde + NADH + H+ (R01763, EC 1.1.1.90). Catalysed by aryl-alcohol dehydrogenase: RZ95_18870.
* L-Ornithine <=> D-Ornithine (R00672, EC 5.1.1.10). Catalysed by amino-acid racemase: RZ95_12800.
* L-Arogenate <=> L-Phenylalanine. L-Arogenate <=> L-Phenylalanine + H2O + CO2 (R00691, EC 4.2.1.51). Catalysed by chorismate mutase / prephenate dehydratase: RZ95_05255.
* GDP-4-amino-4,6-dideoxy-alpha-D-mannose <=> GDP-4-acetamido-4,6-dideoxy-alpha-D-mannose. Acetyl-CoA + GDP-4-amino-4,6-dideoxy-alpha-D-mannose <=> CoA + GDP-4-acetamido-4,6-dideoxy-alpha-D-mannose (R10514, EC 2.3.1.227). Catalysed by GDP-perosamine N-acetyltransferase: RZ95_16625.
* D-Glucose 1-phosphate <=> D-Glucose 6-phosphate (R08639, EC 5.4.2.2). Catalysed by phosphomannomutase / phosphoglucomutase: RZ95_13390.
* Hexadecanoic acid <=> Palmitoyl-CoA. ATP + Hexadecanoic acid + CoA <=> AMP + Palmitoyl-CoA + Diphosphate (R01280, EC 6.2.1.3). Catalysed by long-chain-fatty-acid---CoA ligase: RZ95_16040.
* Ubiquinone + NADH + H+ => Ubiquinol + NAD+. Ubiquinone + NADH + H+ + 4 H+ <=> Ubiquinol + NAD+ + 4 H+ (R11945, EC 7.1.1.2). Catalysed by NADH-quinone oxidoreductase subunit A: RZ95_03780; NADH-quinone oxidoreductase subunit B: RZ95_03785; NADH-quinone oxidoreductase subunit E: RZ95_03795; NADH-quinone oxidoreductase subunit F: RZ95_03800; NADH-quinone oxidoreductase subunit G: RZ95_03805; NADH-quinone oxidoreductase subunit H: RZ95_03810; NADH-quinone oxidoreductase subunit I: RZ95_03815; NADH-quinone oxidoreductase subunit J: RZ95_03820; NADH-quinone oxidoreductase subunit K: RZ95_03825; NADH-quinone oxidoreductase subunit L: RZ95_03830; NADH-quinone oxidoreductase subunit M: RZ95_03835; NADH-quinone oxidoreductase subunit N: RZ95_03840; NADH-quinone oxidoreductase subunit C/D: RZ95_03790.
* D-Ribose 5-phosphate <=> 5-Phospho-alpha-D-ribose 1-diphosphate. ATP + D-Ribose 5-phosphate <=> AMP + 5-Phospho-alpha-D-ribose 1-diphosphate (R01049, EC 2.7.6.1). Catalysed by ribose-phosphate pyrophosphokinase: RZ95_04145.
* 2-Oxoadipate <=> Glutaryl-CoA. 2-Oxoadipate + CoA + NAD+ <=> Glutaryl-CoA + CO2 + NADH + H+ (R01933, EC 1.2.1.-). Catalysed by dihydrolipoyl dehydrogenase: RZ95_02365, RZ95_04300, RZ95_08725; 2-oxoglutarate dehydrogenase E2 component (dihydrolipoamide succinyltransferase): RZ95_04295.
* 3-Dehydroshikimate <=> 3,4-Dihydroxybenzoate. 3-Dehydroshikimate <=> 3,4-Dihydroxybenzoate + H2O (R01627, EC 4.2.1.118). Catalysed by 3-dehydroshikimate dehydratase: RZ95_12740.
* Cadaverine <=> N-Hydroxycadaverine. Cadaverine + FADH2 + Oxygen <=> N-Hydroxycadaverine + FAD + H2O (R13598, EC 1.14.13.-). Catalysed by putrescine/cadaverine/1,3-diaminopropane N-hydroxylase: RZ95_09635.
* Malonyl-[acyl-carrier protein] + Hexadecanoyl-[acp] <=> 3-Oxostearoyl-[acp]. Hexadecanoyl-[acp] + Malonyl-[acyl-carrier protein] <=> 3-Oxostearoyl-[acp] + Acyl-carrier protein + CO2 (R07762, EC 2.3.1.41). Catalysed by 3-oxoacyl-[acyl-carrier-protein] synthase I: RZ95_13500.
* 3-Oxostearoyl-[acp] <=> (3R)-3-Hydroxyoctadecanoyl-[acyl-carrier protein]. 3-Oxostearoyl-[acp] + NADPH + H+ <=> (3R)-3-Hydroxyoctadecanoyl-[acyl-carrier protein] + NADP+ (R07763, EC 1.1.1.100). Catalysed by 3-oxoacyl-[acyl-carrier protein] reductase: RZ95_03705, fabG, RZ95_08290.
* (3R)-3-Hydroxyoctadecanoyl-[acyl-carrier protein] <=> (2E)-Octadecenoyl-[acp]. (3R)-3-Hydroxyoctadecanoyl-[acyl-carrier protein] <=> (2E)-Octadecenoyl-[acp] + H2O (R07764, EC 2.3.1.-, 4.2.1.-). Catalysed by 3-hydroxyacyl-[acyl-carrier-protein] dehydratase: RZ95_06385.
* (2E)-Octadecenoyl-[acp] <=> Octadecanoyl-[acyl-carrier protein]. (2E)-Octadecenoyl-[acp] + NADH + H+ <=> Octadecanoyl-[acyl-carrier protein] + NAD+ (R07765, EC 1.3.1.9). Catalysed by enoyl-[acyl-carrier protein] reductase I: RZ95_02490, RZ95_19730.
* Retinol <=> Retinal. Retinol + NAD+ <=> Retinal + NADH + H+ (R02124, EC 1.1.1.1). Catalysed by alcohol dehydrogenase: RZ95_04040, RZ95_07805; S-(hydroxymethyl)glutathione dehydrogenase / alcohol dehydrogenase: RZ95_09120, RZ95_13050.
* CoA <=> Acyl-carrier protein. CoA + Apo-[acyl-carrier protein] <=> Adenosine 3',5'-bisphosphate + Acyl-carrier protein (R01625, EC 2.7.8.-). Catalysed by 4'-phosphopantetheinyl transferase: RZ95_02645.
* Pantetheine 4'-phosphate <=> Dephospho-CoA. Dephospho-CoA + H2O <=> Pantetheine 4'-phosphate + AMP (R03036, EC 3.6.1.9). Catalysed by nucleoside triphosphate diphosphatase: RZ95_14005.
* Acetoacetyl-CoA <=> Acetoacetate. Succinyl-CoA + Acetoacetate <=> Succinate + Acetoacetyl-CoA (R00410, EC 2.8.3.5). Catalysed by 3-oxoacid CoA-transferase subunit A: RZ95_05480, RZ95_12710; 3-oxoacid CoA-transferase subunit B: RZ95_05475, RZ95_12715.
* (S)-3-Hydroxybutanoyl-CoA <=> (R)-3-Hydroxybutanoyl-CoA (R03276, EC 5.1.2.3). Catalysed by 3-hydroxyacyl-CoA dehydrogenase / enoyl-CoA hydratase / 3-hydroxybutyryl-CoA epimerase: RZ95_03230; 3-hydroxyacyl-CoA dehydrogenase / enoyl-CoA hydratase / 3-hydroxybutyryl-CoA epimerase / enoyl-CoA isomerase: fadB.
* 3-Oxopropanoate <=> beta-Alanine. beta-Alanine + 2-Oxoglutarate <=> 3-Oxopropanoate + L-Glutamate (R00908, EC 2.6.1.19). Catalysed by 4-aminobutyrate aminotransferase: RZ95_12860.
* Propanoyl-CoA <=> Propanoyl phosphate. Propanoyl-CoA + Orthophosphate <=> Propanoyl phosphate + CoA (R00921, EC 2.3.1.8). Catalysed by phosphate acetyltransferase: RZ95_14420.
* Propanoyl-CoA <=> 2-Methylacetoacetyl-CoA. Propanoyl-CoA + Acetyl-CoA <=> CoA + 2-Methylacetoacetyl-CoA (R00927, EC 2.3.1.16). Catalysed by acetyl-CoA acyltransferase: fadA.
* Fumarate <=> L-Aspartate. L-Aspartate <=> Fumarate + Ammonia (R00490, EC 4.3.1.1). Catalysed by aspartate ammonia-lyase: aspA (RZ95_01075).
* L-Glutamate <=> L-Glutamine. L-Glutamine + H2O <=> L-Glutamate + Ammonia (R00256, EC 3.5.1.38, 6.3.5.5). Catalysed by carbamoyl-phosphate synthase large subunit: carB; carbamoyl-phosphate synthase small subunit: RZ95_04385; glutamin-(asparagin-)ase: RZ95_08805.
* L-Glutamate <=> D-Glutamate (R00260, EC 5.1.1.3). Catalysed by glutamate racemase: RZ95_15075.
* 2-Oxoglutarate <=> L-Glutamate. 2 L-Glutamate + NADP+ <=> L-Glutamine + 2-Oxoglutarate + NADPH + H+ (R00114, EC 1.4.1.13). Catalysed by glutamate synthase (NADPH) large chain: gltB; glutamate synthase (NADPH) small chain: RZ95_01520.
* L-Glutamate <=> (S)-1-Pyrroline-5-carboxylate. (S)-1-Pyrroline-5-carboxylate + NAD+ + 2 H2O <=> L-Glutamate + NADH + H+ (R00707, EC 1.2.1.88). Catalysed by RHH-type transcriptional regulator, proline utilization regulon repressor / proline dehydrogenase / delta 1-pyrroline-5-carboxylate dehydrogenase: putA.
* 2-Oxoglutarate <=> L-Glutamate. L-Glutamate + NAD+ + H2O <=> 2-Oxoglutarate + Ammonia + NADH + H+ (R00243, EC 1.4.1.3). Catalysed by glutamate dehydrogenase (NAD(P)+): RZ95_12835.
* Glyoxylate <=> Glycolate. Glycolate + NADP+ <=> Glyoxylate + NADPH + H+ (R00465, EC 1.1.1.79). Catalysed by glyoxylate/hydroxypyruvate/2-ketogluconate reductase: RZ95_05670.
* (4R)-4-Hydroxy-2-oxoglutarate <=> L-erythro-4-Hydroxyglutamate. L-erythro-4-Hydroxyglutamate + 2-Oxoglutarate <=> (4R)-4-Hydroxy-2-oxoglutarate + L-Glutamate (R05052, EC 2.6.1.1). Catalysed by aspartate aminotransferase: RZ95_10650.
* L-erythro-4-Hydroxyglutamate <=> L-1-Pyrroline-3-hydroxy-5-carboxylate. L-1-Pyrroline-3-hydroxy-5-carboxylate + NAD+ + 2 H2O <=> L-erythro-4-Hydroxyglutamate + NADH + H+ (R04444, EC 1.2.1.88). Catalysed by RHH-type transcriptional regulator, proline utilization regulon repressor / proline dehydrogenase / delta 1-pyrroline-5-carboxylate dehydrogenase: putA.
* L-erythro-4-Hydroxyglutamate <=> L-1-Pyrroline-3-hydroxy-5-carboxylate. L-1-Pyrroline-3-hydroxy-5-carboxylate + NADP+ + 2 H2O <=> L-erythro-4-Hydroxyglutamate + NADPH + H+ (R04445, EC 1.2.1.88). Catalysed by RHH-type transcriptional regulator, proline utilization regulon repressor / proline dehydrogenase / delta 1-pyrroline-5-carboxylate dehydrogenase: putA.
* L-erythro-4-Hydroxyglutamate <=> L-4-Hydroxyglutamate semialdehyde. L-erythro-4-Hydroxyglutamate + NADH + H+ <=> L-4-Hydroxyglutamate semialdehyde + NAD+ + H2O (R05051, EC 1.2.1.88). Catalysed by RHH-type transcriptional regulator, proline utilization regulon repressor / proline dehydrogenase / delta 1-pyrroline-5-carboxylate dehydrogenase: putA.
* Hydroxypyruvate <=> 2-Hydroxy-3-oxopropanoate (R01394, EC 5.3.1.22). Catalysed by hydroxypyruvate isomerase: RZ95_14050.
* Pyruvate <=> (S)-Lactate. (S)-Lactate + 2 Ferricytochrome c <=> Pyruvate + 2 Ferrocytochrome c + 2 H+ (R00196, EC 1.1.2.3). Catalysed by L-lactate dehydrogenase (cytochrome): lldD (RZ95_11165).
* Acetate <=> Acetyl adenylate. ATP + Acetate <=> Diphosphate + Acetyl adenylate (R00316, EC 6.2.1.1). Catalysed by acetyl-CoA synthetase: RZ95_00790, RZ95_06185.
* Acetyl adenylate <=> Acetyl-CoA. Acetyl adenylate + CoA <=> AMP + Acetyl-CoA (R00236, EC 6.2.1.1). Catalysed by acetyl-CoA synthetase: RZ95_00790, RZ95_06185.
* Acetaldehyde <=> Acetate. Acetaldehyde + NAD+ + H2O <=> Acetate + NADH + H+ (R00710, EC 1.2.1.3). Catalysed by aldehyde dehydrogenase (NAD+): RZ95_19795.
* Acetaldehyde <=> Acetate. Acetaldehyde + NADP+ + H2O <=> Acetate + NADPH + H+ (R00711, EC 1.2.1.-). Catalysed by aldehyde dehydrogenase: RZ95_07405, RZ95_19820.
* Acetyl phosphate <=> Acetate. Acetyl phosphate + H2O <=> Acetate + Orthophosphate (R00317, EC 3.6.1.7). Catalysed by acylphosphatase: RZ95_07000.
* Pyruvate <=> Acetyl-CoA. Pyruvate + CoA + NAD+ <=> Acetyl-CoA + CO2 + NADH + H+ (R00209, EC 1.2.1.104). Catalysed by pyruvate dehydrogenase E1 component: aceE (RZ95_00705); dihydrolipoyl dehydrogenase: RZ95_02365, RZ95_04300, RZ95_08725; pyruvate dehydrogenase E2 component (dihydrolipoyllysine-residue acetyltransferase): RZ95_00710, RZ95_08730.
* Pyruvate <=> (R)-Lactate. (R)-Lactate + NAD+ <=> Pyruvate + NADH + H+ (R00704, EC 1.1.1.28). Catalysed by D-lactate dehydrogenase (quinone): RZ95_11160.
* Pyruvate <=> L-Cysteine. L-Cysteine + H2O <=> Hydrogen sulfide + Pyruvate + Ammonia (R00782, EC 4.4.1.13). Catalysed by cysteine-S-conjugate beta-lyase: RZ95_01975.
* L-Cystine <=> Thiocysteine. L-Cystine + H2O <=> Pyruvate + Ammonia + Thiocysteine (R02408, EC 4.4.1.13). Catalysed by cysteine-S-conjugate beta-lyase: RZ95_01975.
* L-Cysteate <=> 3-Sulfopyruvate. L-Cysteate + 2-Oxoglutarate <=> 3-Sulfopyruvate + L-Glutamate (R02433, EC 2.6.1.1). Catalysed by aspartate aminotransferase: RZ95_10650.
* D-Alanine <=> D-Alanyl-D-alanine. ATP + 2 D-Alanine <=> ADP + Orthophosphate + D-Alanyl-D-alanine (R01150, EC 6.3.2.4). Catalysed by D-alanine-D-alanine ligase: RZ95_00670.
* Pyruvate <=> Mercaptopyruvate. Mercaptopyruvate + Thioredoxin <=> Hydrogen sulfide + Pyruvate + Thioredoxin disulfide (R03105, EC 2.8.1.2). Catalysed by thiosulfate/3-mercaptopyruvate sulfurtransferase: RZ95_00445.
* L-Cysteine <=> D-Cysteine (R00903, EC 5.1.1.10). Catalysed by amino-acid racemase: RZ95_12800.
* 3-Sulfinylpyruvate <=> 3-Sulfino-L-alanine. 3-Sulfino-L-alanine + 2-Oxoglutarate <=> 3-Sulfinylpyruvate + L-Glutamate (R02619, EC 2.6.1.1). Catalysed by aspartate aminotransferase: RZ95_10650.
* L-Cysteine + [Enzyme]-cysteine <=> [Enzyme]-S-sulfanylcysteine. [Enzyme]-cysteine + L-Cysteine <=> [Enzyme]-S-sulfanylcysteine + L-Alanine (R07460, EC 2.8.1.7). Catalysed by cysteine desulfurase: RZ95_08010.
* Pyruvate <=> (R)-Lactate. (R)-Lactate + Quinone <=> Pyruvate + Hydroquinone (R11591, EC 1.1.5.12). Catalysed by D-lactate dehydrogenase (quinone): RZ95_11160.
* Mercaptopyruvate <=> L-Cysteine. L-Cysteine + 2-Oxoglutarate <=> Mercaptopyruvate + Glutamate (R00896, EC 2.6.1.1). Catalysed by aspartate aminotransferase: RZ95_10650.
* Methylglyoxal <=> Hydroxyacetone. Methylglyoxal + NADPH + H+ <=> Hydroxyacetone + NADP+ (R02528, EC 1.1.1.-). Catalysed by NADP-dependent alcohol dehydrogenase: RZ95_13035.
* Oxaloacetate <=> L-Aspartate. L-Aspartate + H2O + Oxygen <=> Oxaloacetate + Ammonia + Hydrogen peroxide (R00357, EC 1.4.3.16). Catalysed by L-aspartate oxidase: RZ95_10735.
* Glyoxylate <=> Glycolate. Glycolate + NAD+ <=> Glyoxylate + NADH + H+ (R00717, EC 1.1.1.29). Catalysed by glycerate dehydrogenase: RZ95_15010.
* 2-Oxoglutarate <=> Succinyl-CoA. 2-Oxoglutarate + CoA + NAD+ <=> Succinyl-CoA + CO2 + NADH + H+ (R08549, EC 1.2.1.105). Catalysed by 2-oxoglutarate dehydrogenase E1 component: RZ95_04290; dihydrolipoyl dehydrogenase: RZ95_02365, RZ95_04300, RZ95_08725; 2-oxoglutarate dehydrogenase E2 component (dihydrolipoamide succinyltransferase): RZ95_04295.
* D-Glutamate <=> D-Glutamine. D-Glutamine + H2O <=> D-Glutamate + Ammonia (R01579, EC 3.5.1.38). Catalysed by glutamin-(asparagin-)ase: RZ95_08805.
* L-Glutamine <=> D-Glutamine (R00579, EC 5.1.1.10). Catalysed by amino-acid racemase: RZ95_12800.

Name of this pathway: Metabolic pathways - Acinetobacter johnsonii
KEGG pathway ajo01100
